# Phenylalanine, tyrosine and tryptophan biosynthesis - Neisseria meningitidis WUE 2594 (serogroup A)
KEGG pathway nmw00400
Organism: Neisseria meningitidis WUE 2594 (serogroup A) (Prokaryotes > Bacteria > Betaproteobacteria > Neisseria)
The steps and any description are KEGG's general ones. This genome's genes are matched to them by orthology.
Class: Metabolism > Amino acid metabolism

[Shikimate pathway, phosphoenolpyruvate + erythrose-4P => chorismate (module M00022, complete in this genome)]
(1) Phosphoenolpyruvate + D-Erythrose 4-phosphate => 2-Dehydro-3-deoxy-D-arabino-heptonate 7-phosphate. Phosphoenolpyruvate + D-Erythrose 4-phosphate + H2O <=> 2-Dehydro-3-deoxy-D-arabino-heptonate 7-phosphate + Orthophosphate (R01826, EC 2.5.1.54). Catalysed by 3-deoxy-7-phosphoheptulonate synthase: aroG (NMAA_1680).
(2) 2-Dehydro-3-deoxy-D-arabino-heptonate 7-phosphate => 3-Dehydroquinate. 2-Dehydro-3-deoxy-D-arabino-heptonate 7-phosphate <=> 3-Dehydroquinate + Orthophosphate (R03083, EC 4.2.3.4). Catalysed by 3-dehydroquinate synthase: aroB (NMAA_0329).
(3) 3-Dehydroquinate <=> 3-Dehydroshikimate. 3-Dehydroquinate <=> 3-Dehydroshikimate + H2O (R03084, EC 4.2.1.10). Catalysed by 3-dehydroquinate dehydratase I: aroD (NMAA_1158).
(4) 3-Dehydroshikimate <=> Shikimate. Shikimate + NADP+ <=> 3-Dehydroshikimate + NADPH + H+ (R02413, EC 1.1.1.25). Catalysed by shikimate dehydrogenase: aroE (NMAA_1571).
(5) Shikimate => Shikimate 3-phosphate. ATP + Shikimate <=> ADP + Shikimate 3-phosphate (R02412, EC 2.7.1.71). Catalysed by shikimate kinase: aroK (NMAA_0330).
(6) Shikimate 3-phosphate <=> 5-O-(1-Carboxyvinyl)-3-phosphoshikimate. Phosphoenolpyruvate + Shikimate 3-phosphate <=> Orthophosphate + 5-O-(1-Carboxyvinyl)-3-phosphoshikimate (R03460, EC 2.5.1.19). Catalysed by 3-phosphoshikimate 1-carboxyvinyltransferase: aroA (NMAA_1143).
(7) 5-O-(1-Carboxyvinyl)-3-phosphoshikimate => Chorismate. 5-O-(1-Carboxyvinyl)-3-phosphoshikimate <=> Chorismate + Orthophosphate (R01714, EC 4.2.3.5). Catalysed by chorismate synthase: aroC (NMAA_1397).

[Tryptophan biosynthesis, chorismate => tryptophan (module M00023, complete in this genome)]
(1) Chorismate => Anthranilate. Chorismate + Ammonia <=> Anthranilate + Pyruvate + H2O (R00985, EC 4.1.3.27). Catalysed by anthranilate synthase component I: trpE (NMAA_0817); anthranilate synthase component II: trpG (NMAA_0763). Alternatively: Chorismate + L-Glutamine <=> Anthranilate + Pyruvate + L-Glutamate (R00986, EC 4.1.3.27). Catalysed by anthranilate synthase component I: trpE; anthranilate synthase component II: trpG.
(2) Anthranilate <=> N-(5-Phospho-D-ribosyl)anthranilate. N-(5-Phospho-D-ribosyl)anthranilate + Diphosphate <=> Anthranilate + 5-Phospho-alpha-D-ribose 1-diphosphate (R01073, EC 2.4.2.18). Catalysed by anthranilate phosphoribosyltransferase: trpD (NMAA_0764).
(3) N-(5-Phospho-D-ribosyl)anthranilate <=> 1-(2-Carboxyphenylamino)-1-deoxy-D-ribulose 5-phosphate (R03509, EC 5.3.1.24). Catalysed by phosphoribosylanthranilate isomerase: trpF (NMAA_0525).
(4) 1-(2-Carboxyphenylamino)-1-deoxy-D-ribulose 5-phosphate <=> Indoleglycerol phosphate. 1-(2-Carboxyphenylamino)-1-deoxy-D-ribulose 5-phosphate <=> Indoleglycerol phosphate + CO2 + H2O (R03508, EC 4.1.1.48). Catalysed by indole-3-glycerol phosphate synthase: trpC (NMAA_1705).
(5) Indoleglycerol phosphate <=> L-Tryptophan. L-Serine + Indoleglycerol phosphate <=> L-Tryptophan + D-Glyceraldehyde 3-phosphate + H2O (R02722, EC 4.2.1.20). Catalysed by tryptophan synthase alpha chain: trpA (NMAA_0514); tryptophan synthase beta chain: trpB (NMAA_0536).

[Phenylalanine biosynthesis, chorismate => phenylpyruvate => phenylalanine (module M00024, complete in this genome)]
(1) Chorismate <=> Prephenate (R01715, EC 5.4.99.5). Catalysed by chorismate mutase / prephenate dehydratase: pheA (NMAA_1492).
(2) Prephenate => Phenylpyruvate. Prephenate <=> Phenylpyruvate + H2O + CO2 (R01373, EC 4.2.1.51). Catalysed by chorismate mutase / prephenate dehydratase: pheA.
(3) Phenylpyruvate <=> L-Phenylalanine. L-Phenylalanine + 2-Oxoglutarate <=> Phenylpyruvate + L-Glutamate (R00694, EC 2.6.1.1, 2.6.1.57, 2.6.1.9). Catalysed by aspartate aminotransferase: aspC (NMAA_0383); histidinol-phosphate aminotransferase: hisC (NMAA_1263); aromatic-amino-acid transaminase: tyrB (NMAA_1395).

[Tyrosine biosynthesis, chorismate => HPP => tyrosine (module M00025, complete in this genome)]
(1) Chorismate <=> Prephenate. Reaction R01715 (pheA), as in step 1 of module M00024.
(2) Prephenate <=> 3-(4-Hydroxyphenyl)pyruvate. Prephenate + NAD+ <=> 3-(4-Hydroxyphenyl)pyruvate + CO2 + NADH + H+ (R01728, EC 1.3.1.12). Catalysed by prephenate dehydrogenase: NMAA_1496.
(3) 3-(4-Hydroxyphenyl)pyruvate <=> L-Tyrosine. L-Tyrosine + 2-Oxoglutarate <=> 3-(4-Hydroxyphenyl)pyruvate + L-Glutamate (R00734, EC 2.6.1.1, 2.6.1.57, 2.6.1.9). Catalysed by aspartate aminotransferase: aspC; histidinol-phosphate aminotransferase: hisC; aromatic-amino-acid transaminase: tyrB.

[Further reactions]
  Prephenate => L-Arogenate. Oxaloacetate + L-Arogenate <=> L-Aspartate + Prephenate (R01731, EC 2.6.1.57). Catalysed by aromatic-amino-acid transaminase: tyrB.
  L-Arogenate => L-Phenylalanine. L-Arogenate <=> L-Phenylalanine + H2O + CO2 (R00691, EC 4.2.1.51). Catalysed by chorismate mutase / prephenate dehydratase: pheA.
  Indoleglycerol phosphate <=> Indole. Indoleglycerol phosphate <=> Indole + D-Glyceraldehyde 3-phosphate (R02340, EC 4.2.1.20). Catalysed by tryptophan synthase alpha chain: trpA; tryptophan synthase beta chain: trpB.
  Indole => L-Tryptophan. L-Serine + Indole <=> L-Tryptophan + H2O (R00674, EC 4.2.1.20). Catalysed by tryptophan synthase alpha chain: trpA; tryptophan synthase beta chain: trpB.

[Modules complete in this genome]
  Shikimate pathway, phosphoenolpyruvate + erythrose-4P => chorismate (M00022)
  Tryptophan biosynthesis, chorismate => tryptophan (M00023)
  Phenylalanine biosynthesis, chorismate => phenylpyruvate => phenylalanine (M00024)
  Tyrosine biosynthesis, chorismate => HPP => tyrosine (M00025)
